ECOR55_model (tsuruubi/ECORMA): genome-scale metabolic model of an organism or community that the file does not name
File ECOR55_model.xml in the GitHub repository tsuruubi/ECORMA.

The model has 2731 reactions, 1729 metabolites and 1667 genes. Metabolites by compartment: cytosol 936, periplasm 425, extracellular space 368.
The model file names no subsystems; reactions are grouped by the subsystem or pathway that their identifiers have in BiGG, VMH, KEGG or MetaCyc, so a group may be only a fragment of its pathway.

Subsystems (reactions, genes):
- Reactions with no subsystem: 369, 14
- Transport, Inner Membrane: 364, 330
- Transport, Outer Membrane Porin: 277, 14
- Alternate Carbon Metabolism: 186, 219
- Glycerophospholipid metabolism: 158, 27
- Cofactor and Prosthetic Group Biosynthesis: 158, 170
- Nucleotide Salvage Pathway: 147, 130
- Transport: 100, 86
- Inorganic Ion Transport and Metabolism: 91, 111
- Transport, Outer Membrane: 56, 39
- Membrane Lipid Metabolism: 56, 20
- Cell Envelope Biosynthesis: 52, 37
- Oxidative Phosphorylation: 50, 110
- Arginine and proline metabolism: 41, 41
- Murein Recycling: 37, 48
- Cholesterol degradation: 29, 1
- Purine and Pyrimidine Biosynthesis: 27, 30
- Tyrosine, Tryptophan, and Phenylalanine Metabolism: 24, 27
- Glycolysis / Gluconeogenesis: 22, 42
- Transport, extracellular: 21, 14
- Valine, leucine, and isoleucine metabolism: 19, 22
- Threonine and Lysine Metabolism: 18, 25
- Nitrogen metabolism: 17, 24
- Glycine and Serine Metabolism: 16, 23
- Citric Acid Cycle: 16, 30
- Cysteine Metabolism: 16, 33
- Transport, solvent extrusion: 15, 10
- Murein Biosynthesis: 15, 20
- Pyruvate metabolism: 13, 33
- Methionine Metabolism: 13, 19
- Pentose phosphate pathway: 12, 19
- Lysine metabolism: 11, 7
- Exchange and demand reactions: 11, 0
- Alanine and Aspartate Metabolism: 10, 16
- ATP-driven transport: 10, 2
- Histidine metabolism: 10, 10
- Butanoate metabolism: 9, 5
- Xenobiotic tolerance: 9, 3
- Alternate Carbon and Nitrogen source, Amines and Polyamines Metabolism: 8, 3
- Folate Metabolism: 8, 11
- Anaplerotic Reactions: 8, 10
- Metabolite Repair: 8, 2
- Methylglyoxal Metabolism: 7, 11
- Lipids: 7, 6
- Iron uptake and metabolism: 7, 6
- Cofactor and Prosthetic Group Metabolism: 7, 10
- Glutamate metabolism: 7, 12
- Fatty Acid Degradation: 5, 3
- Pyrimidine catabolism: 5, 3
- Glyoxylate Metabolism: 5, 5
- Alternate Carbon and Nitrogen source, D Amino acids Metabolism: 4, 1
- PHAs Metabolism: 4, 0
- 4 hydroxyphenylacetate catabolism: 4, 0
- Amino Acid Metabolism: 4, 1
- Transport, ABC system: 4, 9
- Alternate Carbon and Nitrogen source, Nucleotide Metabolism: 4, 2
- Valine, leucine and isoleucine degradation: 4, 2
- Fatty acid synthesis: 4, 2
- Starch and sucrose metabolism: 4, 2
- Fatty Acid Metabolism: 3, 1
- Phosphonate and phosphinate metabolism: 3, 1
- Nucleotide Metabolism: 3, 3
- Tyrosine metabolism: 3, 2
- Alternate Carbon source: 3, 4
- Amino acids and related molecules: 3, 1
- 1 2 Propanediol Catabolism: 2, 1
- Nucleotides and nucleic acids: 2, 1
- penicillin breakdown: 2, 4
- Selenoamino acid metabolism: 2, 0
- Transport of unknown mechanism: 2, 0
- TCA cycle: 2, 3
- Stickland Reaction: 2, 1
- Glycerolipid metabolism: 2, 2
- Other Amino Acid Metabolism: 2, 5
- Pyrimidine metabolism: 2, 2
- ROS Detoxification: 2, 4
- Cell Envelope Biosynthesis, Cellulose Metabolism: 2, 4
- Redox Metabolism: 2, 1
- Fructose and mannose metabolism: 2, 4
- Phosphate and sulfur: 2, 1
- PEP-dependent transporter: 2, 5
- Glyoxylate and dicarboxylate metabolism: 2, 2
- Carbohydrate Metabolism: 2, 2
- Central Metabolism: 2, 2
- Channel-type facilitator: 2, 2
- NAD Metabolism: 2, 1
- Biomass and maintenance functions: 2, 2
- Tryptophan metabolism: 2, 2
- Aromatic Acid Breakdown: 2, 4
- Phenylalanine metabolism: 2, 1
- Aminosugar metabolism: 2, 2
- Alanine, aspartate and glutamate metabolism: 1, 0
- Benzoate degradation: 1, 1
- Riboflavin metabolism: 1, 4
- Alternate Carbon, Butanediol Metabolism: 1, 1
- Vitamins and Cofactor Biosynthesis: 1, 0
- Vitamins & Cofactor Biosynthesis: 1, 0
- Nucleotides: 1, 0
- Coenzymes and prosthetic groups: 1, 1
- Sulfur metabolism: 1, 1
- Carbohydrates and related molecules: 1, 1
- Heavy Metal Tolerance: 1, 1
- Glycine, serine and threonine metabolism: 1, 1
- Sulfite metabolism: 1, 5
- Lysine biosynthesis: 1, 1
- Pyrimidine Biosynthesis: 1, 1
- Fatty acid activation: 1, 0
- Energy Metabolism: 1, 3
- Methane metabolism: 1, 3
- Membrane bioenergetics: 1, 1
- Energy Production and Conversion: 1, 1
- Vitamin B12 and protoheme metabolism: 1, 0
- Putative Transporters: 1, 1
- Glutathione metabolism: 1, 1
- Aromatic Compounds Degradation, Toluene Pathway: 1, 0
- Fatty acid elongation: 1, 2
- L-alpha-aminoadipic acid (L-AAA) biosynthesis: 1, 0
- Membrane Metabolism: 1, 1
- Lipid Metabolism: 1, 1
- Other: 1, 0
- NO3 transport: 1, 1
- Lysine degradation: 1, 1
- Aromatic Compounds Degradation, Phenylacetyl CoA Catabolom: 1, 1
- Aromatic Compounds Degradation, Homogentisate pathway: 1, 0
- Translation: 1, 1
- siderophore biosynthesis: 1, 1
- Secondary transporters: 1, 1
- superoxide radicals degradation: 1, 1
- Thiamine metabolism: 1, 0

Biomass reaction Biomass reaction: 0.000223 10-Formyltetrahydrofolate + 0.513689 L-Alanine + 0.000223 S-Adenosyl-L-methionine + 0.295792 L-Arginine + 0.241055 L-Asparagine + 0.241055 L-Aspartate + 54.1248 ATP + 0.005205 Calcium + 0.005205 Chloride + 0.000576 Coenzyme A + 0.0001 Co2+ + 0.133508 CTP + 0.000709 Copper + 0.09158 L-Cysteine + 0.026166 DATP + 0.027017 DCTP + 0.027017 DGTP + 0.026166 DTTP + 0.000223 Flavin adenine dinucleotide oxidized + 0.006715 Fe2+ + 0.007808 Iron (Fe3+) + 0.26316 L-Glutamine + 0.26316 L-Glutamate + 0.612638 Glycine + 0.215096 GTP + 48.6015 H2O + 0.094738 L-Histidine + 0.290529 L-Isoleucine + 0.195193 Potassium + 0.450531 L-Leucine + 0.343161 L-Lysine + 0.153686 L-Methionine + 0.008675 Magnesium + 0.000223 5,10-Methylenetetrahydrofolate + 0.000691 Manganese + 0.0001 Menaquinol 8 + 0.001831 Nicotinamide adenine dinucleotide + 0.000447 Nicotinamide adenine dinucleotide phosphate + 0.185265 L-Phenylalanine + 0.221055 L-Proline + 0.000223 Pyridoxal 5'-phosphate + 0.000223 Riboflavin C17H20N4O6 + 0.215792 L-Serine + 0.004338 Sulfate + 0.000223 5,6,7,8-Tetrahydrofolate + 0.000223 Thiamine diphosphate + 0.253687 L-Threonine + 0.056843 L-Tryptophan + 0.137896 L-Tyrosine + 0.1 Undecaprenyl-diphospho-N-acetylmuramoyl-(N-acetylglucosamine)-L-ala-D-glu-meso-2,6-diaminopimeloyl-D-ala-D-ala + 0.144104 UTP + 0.423162 L-Valine + 0.000341 Zinc => 53.95 ADP + 53.95 H+ + 53.9457 Phosphate + 0.773903 Diphosphate